Microbial metabolism in diverse environments - Agrococcus sp. Marseille-Q4369 (part 1 of 2)
KEGG pathway agro01120
Organism: Agrococcus sp. Marseille-Q4369 (Prokaryotes > Bacteria > Actinomycetota > Agrococcus)
Genes are placed on KEGG's reference pathway by orthology. The organism may not use every step.
Class: Pathway map

Pentose phosphate pathway (Pentose phosphate cycle) (module M00004, complete in this genome):
(1) beta-D-Glucose 6-phosphate <=> D-Glucono-1,5-lactone 6-phosphate. beta-D-Glucose 6-phosphate + NADP+ <=> D-Glucono-1,5-lactone 6-phosphate + NADPH + H+ (R02736, EC 1.1.1.363, 1.1.1.49). Catalysed by glucose-6-phosphate 1-dehydrogenase: JSQ78_02490, JSQ78_09195. Alternatively: beta-D-Glucose 6-phosphate + NAD+ <=> D-Glucono-1,5-lactone 6-phosphate + NADH + H+ (R10907, EC 1.1.1.363, 1.1.1.388). Catalysed by glucose-6-phosphate 1-dehydrogenase: JSQ78_02490, JSQ78_09195; NAD+ dependent glucose-6-phosphate dehydrogenase: JSQ78_04010.
(2) D-Glucono-1,5-lactone 6-phosphate <=> 6-Phospho-D-gluconate. D-Glucono-1,5-lactone 6-phosphate + H2O <=> 6-Phospho-D-gluconate (R02035, EC 3.1.1.31). Catalysed by 6-phosphogluconolactonase: pgl (JSQ78_02480).
(3) 6-Phospho-D-gluconate <=> D-Ribulose 5-phosphate. 6-Phospho-D-gluconate + NADP+ <=> D-Ribulose 5-phosphate + CO2 + NADPH + H+ (R01528, EC 1.1.1.44). Catalysed by 6-phosphogluconate dehydrogenase: gnd (JSQ78_09005), gndA (JSQ78_12485). Alternatively: 6-Phospho-D-gluconate + NAD+ <=> D-Ribulose 5-phosphate + CO2 + NADH + H+ (R10221, EC 1.1.1.343). Catalysed by 6-phosphogluconate dehydrogenase: gnd, gndA.
(4) D-Ribulose 5-phosphate <=> D-Xylulose 5-phosphate (R01529, EC 5.1.3.1). Catalysed by ribulose-phosphate 3-epimerase: rpe (JSQ78_02270).
(5) From the product of step 3: D-Ribulose 5-phosphate <=> D-Ribose 5-phosphate. D-Ribose 5-phosphate <=> D-Ribulose 5-phosphate (R01056, EC 5.3.1.6). Catalysed by ribose 5-phosphate isomerase B: JSQ78_03680.
(6) D-Ribose 5-phosphate + D-Xylulose 5-phosphate <=> Sedoheptulose 7-phosphate + D-Glyceraldehyde 3-phosphate. Sedoheptulose 7-phosphate + D-Glyceraldehyde 3-phosphate <=> D-Ribose 5-phosphate + D-Xylulose 5-phosphate (R01641, EC 2.2.1.1). Catalysed by transketolase: JSQ78_02505.
(7) Sedoheptulose 7-phosphate + D-Glyceraldehyde 3-phosphate <=> D-Erythrose 4-phosphate + D-Fructose 6-phosphate (R08575, EC 2.2.1.2). Catalysed by transaldolase: tal (JSQ78_02500).
(8) D-Erythrose 4-phosphate + D-Xylulose 5-phosphate <=> D-Fructose 6-phosphate + D-Glyceraldehyde 3-phosphate. D-Fructose 6-phosphate + D-Glyceraldehyde 3-phosphate <=> D-Erythrose 4-phosphate + D-Xylulose 5-phosphate (R01067, EC 2.2.1.1). Catalysed by transketolase: JSQ78_02505.
(9) D-Fructose 6-phosphate <=> alpha-D-Glucose 6-phosphate. alpha-D-Glucose 6-phosphate <=> D-Fructose 6-phosphate (R13199, EC 5.3.1.9). Catalysed by glucose-6-phosphate isomerase: JSQ78_02495.
(10) alpha-D-Glucose 6-phosphate <=> beta-D-Glucose 6-phosphate (R02739, EC 5.3.1.9). Catalysed by glucose-6-phosphate isomerase: JSQ78_02495.

Methylcitrate cycle (module M00982, complete in this genome):
(1) Oxaloacetate + Propanoyl-CoA <=> 2-Methylcitrate. 2-Methylcitrate + CoA <=> Propanoyl-CoA + Oxaloacetate + H2O (R00931, EC 2.3.3.5). Catalysed by 2-methylcitrate synthase: JSQ78_05650.
(2) 2-Methylcitrate <=> 2-Methyl-trans-aconitate. Reaction R11263. No gene is listed for this step.
(3) 2-Methyl-trans-aconitate <=> (Z)-But-2-ene-1,2,3-tricarboxylate. Reaction R11264. No gene is listed for this step.
- Alternative to steps 2-3: 2-Methylcitrate <=> (Z)-But-2-ene-1,2,3-tricarboxylate. 2-Methylcitrate <=> (Z)-But-2-ene-1,2,3-tricarboxylate + H2O (R04424, EC 4.2.1.79). Catalysed by 2-methylcitrate dehydratase: JSQ78_05695.
(4) (Z)-But-2-ene-1,2,3-tricarboxylate <=> (2S,3R)-3-Hydroxybutane-1,2,3-tricarboxylate. (2S,3R)-3-Hydroxybutane-1,2,3-tricarboxylate <=> (Z)-But-2-ene-1,2,3-tricarboxylate + H2O (R04425, EC 4.2.1.99). Catalysed by aconitate hydratase A / 2-methylisocitrate dehydratase: acnA (JSQ78_01905).
(5) (2S,3R)-3-Hydroxybutane-1,2,3-tricarboxylate <=> Succinate. (2S,3R)-3-Hydroxybutane-1,2,3-tricarboxylate <=> Pyruvate + Succinate (R00409, EC 4.1.3.30). Catalysed by isocitrate/methylisocitrate lyase: aceA (JSQ78_00675); methylisocitrate lyase: prpB (JSQ78_05690).
(6) Succinate <=> Fumarate. Quinone + Succinate <=> Hydroquinone + Fumarate (R02164, EC 1.3.5.1). Catalysed by succinate dehydrogenase flavoprotein subunit: JSQ78_12070; succinate dehydrogenase iron-sulfur subunit: JSQ78_12065; succinate dehydrogenase cytochrome b subunit: sdhC (JSQ78_12080); succinate dehydrogenase membrane anchor subunit: JSQ78_12075.
(7) Fumarate <=> (S)-Malate. (S)-Malate <=> Fumarate + H2O (R01082, EC 4.2.1.2). Catalysed by fumarate hydratase, class II: JSQ78_05425.
(8) (S)-Malate <=> Oxaloacetate. (S)-Malate + NAD+ <=> Oxaloacetate + NADH + H+ (R00342, EC 1.1.1.37). Catalysed by malate dehydrogenase: JSQ78_13170. Alternatively: (S)-Malate + Quinone <=> Oxaloacetate + Hydroquinone (R00361, EC 1.1.5.4). Catalysed by malate dehydrogenase (quinone): JSQ78_11815.

Phosphate acetyltransferase-acetate kinase pathway, acetyl-CoA => acetate (module M00579, complete in this genome):
(1) Acetyl-CoA <=> Acetyl phosphate. Acetyl-CoA + Orthophosphate <=> CoA + Acetyl phosphate (R00230, EC 2.3.1.8). Catalysed by phosphate acetyltransferase: pta (JSQ78_11770).
(2) Acetyl phosphate <=> Acetate. ATP + Acetate <=> ADP + Acetyl phosphate (R00315, EC 2.7.2.1). Catalysed by acetate kinase: JSQ78_11775.

Reductive pentose phosphate cycle (Calvin cycle) (module M00165, partly present):
(1) CO2 + D-Ribulose 1,5-bisphosphate <=> 3-Phospho-D-glycerate. Reaction R00024. No gene is listed for this step.
(2) 3-Phospho-D-glycerate <=> 3-Phospho-D-glyceroyl phosphate. ATP + 3-Phospho-D-glycerate <=> ADP + 3-Phospho-D-glyceroyl phosphate (R01512, EC 2.7.2.3). Catalysed by phosphoglycerate kinase: JSQ78_02460.
(3) 3-Phospho-D-glyceroyl phosphate <=> D-Glyceraldehyde 3-phosphate. D-Glyceraldehyde 3-phosphate + Orthophosphate + NAD+ <=> 3-Phospho-D-glyceroyl phosphate + NADH + H+ (R01061, EC 1.2.1.12, 1.2.1.59). Catalysed by glyceraldehyde 3-phosphate dehydrogenase (phosphorylating): gap (JSQ78_02455), JSQ78_04145; glyceraldehyde-3-phosphate dehydrogenase (NAD(P)+) (phosphorylating): JSQ78_07445. Alternatively: D-Glyceraldehyde 3-phosphate + Orthophosphate + NADP+ <=> 3-Phospho-D-glyceroyl phosphate + NADPH + H+ (R01063, EC 1.2.1.59). Catalysed by glyceraldehyde-3-phosphate dehydrogenase (NAD(P)+) (phosphorylating): JSQ78_07445.
(4) D-Glyceraldehyde 3-phosphate <=> Glycerone phosphate (R01015, EC 5.3.1.1). Catalysed by triosephosphate isomerase (TIM): JSQ78_02465.
(5) D-Glyceraldehyde 3-phosphate + Glycerone phosphate <=> D-Fructose 1,6-bisphosphate. D-Fructose 1,6-bisphosphate <=> Glycerone phosphate + D-Glyceraldehyde 3-phosphate (R01068, EC 4.1.2.13). Catalysed by fructose-bisphosphate aldolase, class II: fbaA (JSQ78_05380).
(6) D-Fructose 1,6-bisphosphate <=> D-Fructose 6-phosphate. D-Fructose 1,6-bisphosphate + H2O <=> D-Fructose 6-phosphate + Orthophosphate (R00762, EC 3.1.3.11). Catalysed by fructose-1,6-bisphosphatase II: glpX (JSQ78_05370).
(7) D-Fructose 6-phosphate + D-Glyceraldehyde 3-phosphate <=> D-Erythrose 4-phosphate + D-Xylulose 5-phosphate. Reaction R01067 (JSQ78_02505), as in step 8 of module M00004.
(8) D-Erythrose 4-phosphate + Glycerone phosphate <=> Sedoheptulose 1,7-bisphosphate. Sedoheptulose 1,7-bisphosphate <=> Glycerone phosphate + D-Erythrose 4-phosphate (R01829, EC 4.1.2.13). Catalysed by fructose-bisphosphate aldolase, class II: fbaA.
(9) From the product of step 7: D-Erythrose 4-phosphate + D-Fructose 6-phosphate <=> Sedoheptulose 7-phosphate + D-Glyceraldehyde 3-phosphate. Reaction R08575 (tal), as in step 7 of module M00004.
(10) From the product of step 8: Sedoheptulose 1,7-bisphosphate <=> Sedoheptulose 7-phosphate. Reaction R01845. No gene is listed for this step.
(11) Sedoheptulose 7-phosphate + D-Glyceraldehyde 3-phosphate <=> D-Ribose 5-phosphate + D-Xylulose 5-phosphate. Reaction R01641 (JSQ78_02505), as in step 6 of module M00004.
(12) D-Ribose 5-phosphate <=> D-Ribulose 5-phosphate. Reaction R01056 (JSQ78_03680), as in step 5 of module M00004.
(13) From the product of step 11: D-Xylulose 5-phosphate <=> D-Ribulose 5-phosphate. Reaction R01529 (rpe), as in step 4 of module M00004.
(14) D-Ribulose 5-phosphate <=> D-Ribulose 1,5-bisphosphate. Reaction R01523. No gene is listed for this step.

Reductive citrate cycle (Arnon-Buchanan cycle) (module M00173, partly present):
(1) Acetyl-CoA <=> Pyruvate. Reaction R01196 or R10866. No gene is listed for this step.
(2) Pyruvate <=> Phosphoenolpyruvate. Reaction R00199 or R00206. No gene is listed for this step.
(3) Phosphoenolpyruvate <=> Oxaloacetate. Reaction R00345. No gene is listed for this step.
- Alternative to steps 2-3: Pyruvate <=> Oxaloacetate. ATP + Pyruvate + HCO3- <=> ADP + Orthophosphate + Oxaloacetate (R00344, EC 6.4.1.1). Catalysed by pyruvate carboxylase: JSQ78_03895.
(4) Oxaloacetate <=> (S)-Malate. Reaction R00342 (JSQ78_13170), as in step 8 of module M00982.
(5) (S)-Malate <=> Fumarate. Reaction R01082 (JSQ78_05425), as in step 7 of module M00982.
(6) Fumarate <=> Succinate. Reaction R02164 (JSQ78_12070, JSQ78_12065, sdhC, JSQ78_12075), as in step 6 of module M00982.
(7) Succinate <=> Succinyl-CoA. ATP + Succinate + CoA <=> ADP + Orthophosphate + Succinyl-CoA (R00405, EC 6.2.1.5). Catalysed by succinyl-CoA synthetase alpha subunit: sucD (JSQ78_06625); succinyl-CoA synthetase beta subunit: sucC (JSQ78_06630).
(8) Succinyl-CoA <=> 2-Oxoglutarate. Reaction R01197. No gene is listed for this step.
(9) 2-Oxoglutarate <=> Isocitrate. Isocitrate + NADP+ <=> 2-Oxoglutarate + CO2 + NADPH + H+ (R00267, EC 1.1.1.42). Catalysed by isocitrate dehydrogenase: JSQ78_06610.
(10) Isocitrate <=> cis-Aconitate. Isocitrate <=> cis-Aconitate + H2O (R01900, EC 4.2.1.3). Catalysed by aconitate hydratase A / 2-methylisocitrate dehydratase: acnA.
(11) cis-Aconitate <=> Citrate. Citrate <=> cis-Aconitate + H2O (R01325, EC 4.2.1.3). Catalysed by aconitate hydratase A / 2-methylisocitrate dehydratase: acnA.
(12) Citrate <=> (3S)-Citryl-CoA. Reaction R01322. No gene is listed for this step.
(13) (3S)-Citryl-CoA <=> Oxaloacetate + Acetyl-CoA. Reaction R00354. No gene is listed for this step.

Phenylacetate degradation, phenylaxetate => acetyl-CoA/succinyl-CoA (module M00878, partly present):
(1) Phenylacetic acid <=> Phenylacetyl-CoA. ATP + Phenylacetic acid + CoA <=> AMP + Diphosphate + Phenylacetyl-CoA (R02539, EC 6.2.1.30). Catalysed by phenylacetate-CoA ligase: paaF (JSQ78_09780).
(2) Phenylacetyl-CoA <=> 2-(1,2-Epoxy-1,2-dihydrophenyl)acetyl-CoA. Phenylacetyl-CoA + Oxygen + NADPH + H+ <=> 2-(1,2-Epoxy-1,2-dihydrophenyl)acetyl-CoA + H2O + NADP+ (R09838, EC 1.14.13.149). Catalysed by ring-1,2-phenylacetyl-CoA epoxidase subunit PaaA: paaA (JSQ78_09770); ring-1,2-phenylacetyl-CoA epoxidase subunit PaaB: paaB (JSQ78_09765); ring-1,2-phenylacetyl-CoA epoxidase subunit PaaC: paaC (JSQ78_09760); ring-1,2-phenylacetyl-CoA epoxidase subunit PaaD: paaJ (JSQ78_09755); ring-1,2-phenylacetyl-CoA epoxidase subunit PaaE: paaK (JSQ78_09750).
(3) 2-(1,2-Epoxy-1,2-dihydrophenyl)acetyl-CoA <=> 2-Oxepin-2(3H)-ylideneacetyl-CoA. Reaction R09837. No gene is listed for this step.
(4) 2-Oxepin-2(3H)-ylideneacetyl-CoA <=> 3-Oxo-5,6-dehydrosuberyl-CoA semialdehyde. 2-Oxepin-2(3H)-ylideneacetyl-CoA + H2O <=> 3-Oxo-5,6-dehydrosuberyl-CoA semialdehyde (R09836, EC 3.3.2.12). Catalysed by oxepin-CoA hydrolase / 3-oxo-5,6-dehydrosuberyl-CoA semialdehyde dehydrogenase: paaZ (JSQ78_09795).
(5) 3-Oxo-5,6-dehydrosuberyl-CoA semialdehyde <=> 3-Oxo-5,6-dehydrosuberyl-CoA. 3-Oxo-5,6-dehydrosuberyl-CoA semialdehyde + NADP+ + H2O <=> 3-Oxo-5,6-dehydrosuberyl-CoA + NADPH + H+ (R09820, EC 1.2.1.91). Catalysed by oxepin-CoA hydrolase / 3-oxo-5,6-dehydrosuberyl-CoA semialdehyde dehydrogenase: paaZ.
(6) 3-Oxo-5,6-dehydrosuberyl-CoA <=> 5-Carboxy-2-pentenoyl-CoA. Reaction R09839. No gene is listed for this step.
(7) 5-Carboxy-2-pentenoyl-CoA <=> (3S)-3-Hydroxyadipyl-CoA. 5-Carboxy-2-pentenoyl-CoA + H2O <=> (3S)-3-Hydroxyadipyl-CoA (R06942, EC 4.2.1.17). Catalysed by enoyl-CoA hydratase: JSQ78_07810.
(8) (3S)-3-Hydroxyadipyl-CoA <=> 3-Oxoadipyl-CoA. (3S)-3-Hydroxyadipyl-CoA + NAD+ <=> 3-Oxoadipyl-CoA + NADH + H+ (R06941, EC 1.1.1.157). Catalysed by 3-hydroxybutyryl-CoA dehydrogenase: JSQ78_00220, JSQ78_09800.
(9) 3-Oxoadipyl-CoA <=> Succinyl-CoA. Succinyl-CoA + Acetyl-CoA <=> CoA + 3-Oxoadipyl-CoA (R00829, EC 2.3.1.16). Catalysed by acetyl-CoA acyltransferase: JSQ78_01935, JSQ78_07835.

F420 biosynthesis, archaea (module M00378, partly present):
(1) 5-Amino-6-(1-D-ribitylamino)uracil <=> 5-Amino-5-(4-hydroxybenzyl)-6-(D-ribitylimino)-5,6-dihydrouracil. Reaction R12161. No gene is listed for this step.
(2) 5-Amino-5-(4-hydroxybenzyl)-6-(D-ribitylimino)-5,6-dihydrouracil <=> 7,8-Didemethyl-8-hydroxy-5-deazariboflavin. Reaction R12162. No gene is listed for this step.
(3) New starting compound: (2S)-2-Phospholactate <=> (2S)-Lactyl-2-diphospho-5'-guanosine. (2S)-2-Phospholactate + GTP <=> (2S)-Lactyl-2-diphospho-5'-guanosine + Diphosphate (R09397, EC 2.7.7.68). Catalysed by 2-phospho-L-lactate/phosphoenolpyruvate guanylyltransferase: cofC (JSQ78_05230).
(4) (2S)-Lactyl-2-diphospho-5'-guanosine + 7,8-Didemethyl-8-hydroxy-5-deazariboflavin <=> Coenzyme F420-0. 7,8-Didemethyl-8-hydroxy-5-deazariboflavin + (2S)-Lactyl-2-diphospho-5'-guanosine <=> Coenzyme F420-0 + GMP (R09398, EC 2.7.8.28). Catalysed by LPPG:FO 2-phospho-L-lactate transferase: cofD (JSQ78_05225).
(5) Coenzyme F420-0 <=> Coenzyme F420-1. Coenzyme F420-0 + GTP + L-Glutamate <=> Coenzyme F420-1 + GDP + Orthophosphate (R09399, EC 6.3.2.31). Catalysed by dehydro coenzyme F420 reductase / coenzyme F420-0:L-glutamate ligase / coenzyme F420-1:gamma-L-glutamate ligase: cofE (JSQ78_05250).
(6) Coenzyme F420-1 <=> Coenzyme F420. Coenzyme F420-1 + GTP + L-Glutamate <=> Coenzyme F420 + GDP + Orthophosphate (R09400, EC 6.3.2.34). Catalysed by dehydro coenzyme F420 reductase / coenzyme F420-0:L-glutamate ligase / coenzyme F420-1:gamma-L-glutamate ligase: cofE.

Further reactions:
- Acetyl-CoA <=> Malonyl-CoA. ATP + Acetyl-CoA + HCO3- <=> ADP + Orthophosphate + Malonyl-CoA (R00742, EC 6.4.1.2). Catalysed by acetyl-CoA/propionyl-CoA/long-chain acyl-CoA carboxylase, biotin carboxylase, biotin carboxyl carrier protein: JSQ78_02425, JSQ78_12165.
- 3-Hydroxypropionyl-CoA <=> Propenoyl-CoA. 3-Hydroxypropionyl-CoA <=> Propenoyl-CoA + H2O (R03045, EC 4.2.1.17). Catalysed by enoyl-CoA hydratase: JSQ78_07810.
- Propanoyl-CoA <=> (S)-Methylmalonyl-CoA. ATP + Propanoyl-CoA + HCO3- <=> ADP + Orthophosphate + (S)-Methylmalonyl-CoA (R01859, EC 6.4.1.3). Catalysed by acetyl-CoA/propionyl-CoA/long-chain acyl-CoA carboxylase, biotin carboxylase, biotin carboxyl carrier protein: JSQ78_02425, JSQ78_12165; propionyl-CoA/long-chain acyl-CoA carboxylase carboxyl transferase subunit: JSQ78_12240.
- Crotonoyl-CoA <=> (S)-3-Hydroxybutanoyl-CoA. (S)-3-Hydroxybutanoyl-CoA <=> Crotonoyl-CoA + H2O (R03026, EC 4.2.1.17). Catalysed by enoyl-CoA hydratase: JSQ78_07810.
- Acetoacetyl-CoA <=> Acetyl-CoA. 2 Acetyl-CoA <=> CoA + Acetoacetyl-CoA (R00238, EC 2.3.1.16, 2.3.1.9). Catalysed by acetyl-CoA C-acetyltransferase: JSQ78_03950; acetyl-CoA acyltransferase: JSQ78_01935, JSQ78_07835.
- Catechol <=> 2-Hydroxymuconate semialdehyde. Catechol + Oxygen <=> 2-Hydroxymuconate semialdehyde (R00816, EC 1.13.11.2). Catalysed by catechol 2,3-dioxygenase: JSQ78_03345.
- 2-Hydroxymuconate <=> gamma-Oxalocrotonate (R03966, EC 5.3.2.6). Catalysed by 4-oxalocrotonate tautomerase: JSQ78_08025.
- 4-Methylcatechol <=> 2-Hydroxy-5-methyl-cis,cis-muconic semialdehyde. 4-Methylcatechol + Oxygen <=> 2-Hydroxy-5-methyl-cis,cis-muconic semialdehyde (R05295, EC 1.13.11.2). Catalysed by catechol 2,3-dioxygenase: JSQ78_03345.
- 2-Hydroxy-5-methyl-cis,cis-muconate <=> 2-Oxo-5-methyl-cis-muconate (R05389, EC 5.3.2.6). Catalysed by 4-oxalocrotonate tautomerase: JSQ78_08025.
- Oxaloacetate + Acetyl-CoA <=> Citrate. Citrate + CoA <=> Acetyl-CoA + H2O + Oxaloacetate (R00351, EC 2.3.3.1, 2.3.3.5). Catalysed by citrate synthase: JSQ78_13615; 2-methylcitrate synthase: JSQ78_05650.
- Isocitrate <=> Oxalosuccinate. Isocitrate + NADP+ <=> Oxalosuccinate + NADPH + H+ (R01899, EC 1.1.1.42). Catalysed by isocitrate dehydrogenase: JSQ78_06610.
- Oxalosuccinate <=> 2-Oxoglutarate. Oxalosuccinate <=> 2-Oxoglutarate + CO2 (R00268, EC 1.1.1.42). Catalysed by isocitrate dehydrogenase: JSQ78_06610.
- 2-Oxoglutarate <=> L-Glutamate. L-Glutamate + NADP+ + H2O <=> 2-Oxoglutarate + Ammonia + NADPH + H+ (R00248, EC 1.4.1.13, 1.4.1.4). Catalysed by glutamate dehydrogenase (NADP+): gdhA (JSQ78_10805); glutamate synthase (NADPH) large chain: gltB (JSQ78_02330); glutamate synthase (NADPH) small chain: JSQ78_02335.
- 5-Aminopentanoate <=> 5-Oxopentanoate. 5-Aminopentanoate + 2-Oxoglutarate <=> 5-Oxopentanoate + L-Glutamate (R02274, EC 2.6.1.48). Catalysed by 4-aminobutyrate aminotransferase / (S)-3-amino-2-methylpropionate transaminase / 5-aminovalerate transaminase: JSQ78_04770.
- 5-Oxopentanoate <=> Glutarate. 5-Oxopentanoate + NAD+ + H2O <=> Glutarate + NADH + H+ (R02401, EC 1.2.1.20). Catalysed by succinate-semialdehyde dehydrogenase / glutarate-semialdehyde dehydrogenase: JSQ78_00620, JSQ78_10460, JSQ78_11955.
- Glutaryl-CoA <=> Crotonoyl-CoA. Glutaryl-CoA + Electron-transferring flavoprotein <=> Crotonoyl-CoA + Reduced electron-transferring flavoprotein + CO2 (R02488, EC 1.3.8.6). Catalysed by glutaryl-CoA dehydrogenase: JSQ78_09840, JSQ78_12365.
- Glycine <=> L-Serine. 5,10-Methylenetetrahydrofolate + Glycine + H2O <=> Tetrahydrofolate + L-Serine (R00945, EC 2.1.2.1). Catalysed by glycine hydroxymethyltransferase: JSQ78_06490.
- D-Glycerate <=> 2-Phospho-D-glycerate. D-Glycerate + ATP <=> 2-Phospho-D-glycerate + ADP (R08572, EC 2.7.1.165). Catalysed by glycerate 2-kinase: JSQ78_03940.
- 2-Phospho-D-glycerate <=> Phosphoenolpyruvate. 2-Phospho-D-glycerate <=> Phosphoenolpyruvate + H2O (R00658, EC 4.2.1.11). Catalysed by enolase 1/2/3: eno (JSQ78_12610).
- trans-Cinnamate <=> cis-3-(3-Carboxyethenyl)-3,5-cyclohexadiene-1,2-diol. trans-Cinnamate + Oxygen + NADH + H+ <=> cis-3-(3-Carboxyethenyl)-3,5-cyclohexadiene-1,2-diol + NAD+ (R06783, EC 1.14.12.19). Catalysed by 3-phenylpropionate/trans-cinnamate dioxygenase ferredoxin component: JSQ78_02535.
- Acetate <=> Acetyl-CoA. ATP + Acetate + CoA <=> AMP + Diphosphate + Acetyl-CoA (R00235, EC 6.2.1.1). Catalysed by acetyl-CoA synthetase: acs (JSQ78_11860).
- 10-Formyltetrahydrofolate <=> 5,10-Methenyltetrahydrofolate. 5,10-Methenyltetrahydrofolate + H2O <=> 10-Formyltetrahydrofolate + H+ (R01655, EC 3.5.4.9). Catalysed by methylenetetrahydrofolate dehydrogenase (NADP+) / methenyltetrahydrofolate cyclohydrolase: JSQ78_06485.
- 5,10-Methenyltetrahydrofolate <=> 5,10-Methylenetetrahydrofolate. 5,10-Methylenetetrahydrofolate + NADP+ <=> 5,10-Methenyltetrahydrofolate + NADPH (R01220, EC 1.5.1.5). Catalysed by methylenetetrahydrofolate dehydrogenase (NADP+) / methenyltetrahydrofolate cyclohydrolase: JSQ78_06485.
- (2R)-3-Sulfolactate <=> 3-Sulfopyruvate. (2R)-3-Sulfolactate + NAD+ <=> 3-Sulfopyruvate + NADH + H+ (R07136, EC 1.1.1.37). Catalysed by malate dehydrogenase: JSQ78_13170.
- L-Aspartate <=> 4-Phospho-L-aspartate. ATP + L-Aspartate <=> ADP + 4-Phospho-L-aspartate (R00480, EC 2.7.2.4). Catalysed by aspartate kinase: JSQ78_11800.
- 4-Phospho-L-aspartate <=> L-Aspartate 4-semialdehyde. L-Aspartate 4-semialdehyde + Orthophosphate + NADP+ <=> 4-Phospho-L-aspartate + NADPH + H+ (R02291, EC 1.2.1.11). Catalysed by aspartate-semialdehyde dehydrogenase: JSQ78_11805.
- 2-Hydroxy-5-carboxymethylmuconate semialdehyde <=> 5-Carboxymethyl-2-hydroxymuconate. 2-Hydroxy-5-carboxymethylmuconate semialdehyde + NAD+ + H2O <=> 5-Carboxymethyl-2-hydroxymuconate + NADH + H+ (R04418, EC 1.2.1.60). Catalysed by 5-carboxymethyl-2-hydroxymuconic-semialdehyde dehydrogenase: hpaE (JSQ78_13085).
- Ascorbate <=> L-Ascorbate 6-phosphate. Protein N(pi)-phospho-L-histidine + Ascorbate <=> Protein histidine + L-Ascorbate 6-phosphate (R07671, EC 2.7.1.194). Catalysed by ascorbate PTS system EIIA or EIIAB component: JSQ78_12140.
- L-Ribulose 5-phosphate <=> D-Xylulose 5-phosphate (R05850, EC 5.1.3.4). Catalysed by L-ribulose-5-phosphate 4-epimerase: JSQ78_08470.
- 3-Oxopropanoate <=> Acetyl-CoA. 3-Oxopropanoate + CoA + NAD+ <=> Acetyl-CoA + CO2 + NADH + H+ (R00705, EC 1.2.1.18, 1.2.1.27). Catalysed by malonate-semialdehyde dehydrogenase (acetylating) / methylmalonate-semialdehyde dehydrogenase: JSQ78_01310, JSQ78_08245.
- 3-Oxopropanoate <=> Acetyl-CoA. 3-Oxopropanoate + CoA + NADP+ <=> Acetyl-CoA + CO2 + NADPH + H+ (R00706, EC 1.2.1.18). Catalysed by malonate-semialdehyde dehydrogenase (acetylating) / methylmalonate-semialdehyde dehydrogenase: JSQ78_01310, JSQ78_08245.
- D-Fructose 6-phosphate <=> D-Fructose 1,6-bisphosphate. ATP + D-Fructose 6-phosphate <=> ADP + D-Fructose 1,6-bisphosphate (R00756, EC 2.7.1.11). Catalysed by ATP-dependent phosphofructokinase / diphosphate-dependent phosphofructokinase: JSQ78_00610.
- Ectoine <=> N(alpha)-Acetyl-L-2,4-diaminobutyrate. Ectoine + H2O <=> N(alpha)-Acetyl-L-2,4-diaminobutyrate (R09800, EC 3.5.4.44). Catalysed by ectoine hydrolase: JSQ78_09175.
- Acetaldehyde <=> Acetate. Acetaldehyde + NAD+ + H2O <=> Acetate + NADH + H+ (R00710, EC 1.2.1.3). Catalysed by aldehyde dehydrogenase (NAD+): JSQ78_00845, JSQ78_04615, JSQ78_08220.
- Glycolate <=> Glyoxylate. Glycolate + Oxygen <=> Glyoxylate + Hydrogen peroxide (R00475, EC 1.1.3.15). Catalysed by glycolate dehydrogenase FAD-linked subunit: JSQ78_11190.
- Glycolate <=> Glyoxylate. Glycolate + Acceptor <=> Glyoxylate + Reduced acceptor (R00476, EC 1.1.99.14). Catalysed by glycolate dehydrogenase FAD-linked subunit: JSQ78_11190.
- (S)-Malate <=> Glyoxylate. (S)-Malate + CoA <=> Acetyl-CoA + H2O + Glyoxylate (R00472, EC 2.3.3.9). Catalysed by malate synthase: JSQ78_00670.
- Pyruvate <=> Phosphoenolpyruvate. ATP + Pyruvate <=> ADP + Phosphoenolpyruvate (R00200, EC 2.7.1.40). Catalysed by pyruvate kinase: pyk (JSQ78_02340).
- Phosphoenolpyruvate <=> Enolpyruvoyl-2-diphospho-5'-guanosine. Phosphoenolpyruvate + GTP <=> Enolpyruvoyl-2-diphospho-5'-guanosine + Diphosphate (R12646, EC 2.7.7.105). Catalysed by 2-phospho-L-lactate/phosphoenolpyruvate guanylyltransferase: cofC.
